Model Exported from COBRA Toolbox (emilpaulitz/PCM): MetaCyc:pentose phosphate pathway (non-oxidative branch) I
Organism: an organism or community that the file does not name
3 reactions and 4 genes.

reaction | equation | compartment | EC | gene rule | PMID
D-Ribulose-5-phosphate 3-epimerase | Ribulose 5-phosphate <=> Xylulose 5-phosphate | chloroplast | 5.1.3.1 | Lj4g3v1658720.1 | -
D-Fructose 6-phosphate:D-glyceraldehyde-3-phosphate glycolaldehyde transferase | D-Fructose 6-phosphate + Glyceraldehyde 3-phosphate <=> 2 H+, proton + Xylulose 5-phosphate + Erythrose 4-phosphate | chloroplast | 2.2.1.1 | Lj3g3v2737470.1 or Lj5g3v2292500.1 | -
sedoheptulose-7-phosphate:D-glyceraldehyde-3-phosphate glyceronetransferase | 2 H+, proton + Glyceraldehyde 3-phosphate + Sedoheptulose 7-phosphate <=> D-Fructose 6-phosphate + Erythrose 4-phosphate | chloroplast | 2.2.1.2 | Lj1g3v3329130.2 | -

Genes: Lj3g3v2737470.1, Lj5g3v2292500.1, Lj4g3v1658720.1, Lj1g3v3329130.2